Propanoate metabolism in Xanthomonas translucens pv. undulosa
Subsystem of KBase model GCF_001021935.1, a genome-scale metabolic model of Xanthomonas translucens pv. undulosa. It holds 9 reactions and 8 genes.
The model file names no subsystems; reactions are grouped by the subsystem or pathway that their identifiers have in BiGG, VMH, KEGG or MetaCyc, so a group may be only a fragment of its pathway.

reaction | equation | compartment | EC | gene rule | PMID
rxn00671_c0: 2-Methyl-3-oxopropanoate:NAD+ oxidoreductase (CoA-propanoylating) | NAD + CoA + 3-Oxo-2-methylpropanoate ⇌ NADH + CO2 + Propionyl-CoA | cytosol | 1.2.1.27 | FD63_RS11500 | -
rxn00679_c0: propanoyl-CoA:oxaloacetate C-propanoyltransferase (thioester-hydrolysing, 1-carboxyethyl-forming) | H2O + Oxaloacetate + Propionyl-CoA → CoA + H+ + 2-Methylcitrate | cytosol | 2.3.3.5, 4.1.3.31 | FD63_RS04430 | -
rxn03060_c0: 2-Hydroxybutane-1,2,3-tricarboxylate hydro-lyase | 2-Methylcitrate ⇌ H2O + cis-2-Methylaconitate | cytosol | 4.2.1.79 | FD63_RS04435 | -
rxn03061_c0: (2S,3R)-3-Hydroxybutane-1,2,3-tricarboxylate hydro-lyase | Methylisocitrate ⇌ H2O + cis-2-Methylaconitate | cytosol | 4.2.1.99 | FD63_RS10330 | -
rxn00669_c0: Propanoate:CoA ligase (ADP-forming) | ATP + CoA + Propionate ⇌ ADP + Phosphate + Propionyl-CoA | cytosol | 6.2.1.13 | FD63_RS18490 and FD63_RS18965 | -
rxn00289_c0: (2S,3R)-3-hydroxybutane-1,2,3-tricarboxylate pyruvate-lyase (succinate-forming) | Methylisocitrate ⇌ Pyruvate + Succinate | cytosol | 4.1.3.30 | FD63_RS04425 | -
rxn00748_c0: glycerone-phosphate phosphate-lyase (methylglyoxal-forming) | Glycerone-phosphate → Phosphate + 2-Oxopropanal | cytosol | 4.2.3.3 | FD63_RS00710 | -
rxn00986_c0: ATP:propanoate adenylyltransferase | PPi + Propionyladenylate → ATP + Propionate | cytosol | 6.2.1.1, 6.2.1.17 | FD63_RS18490 | -
rxn00675_c0: Propionyladenylate:CoA propionyltransferase | CoA + Propionyladenylate → AMP + H+ + Propionyl-CoA | cytosol | 6.2.1.1, 6.2.1.17 | FD63_RS18490 | -